Cardiolipin Biosynthesis CL(i-14:0/19:0/i-19:0/20:0) (PW247467)

Organism: Homo sapiens
Category: Metabolic

Reactions among these elements:
1. Dihydroxyacetone phosphate + NADH => Glycerol 3-phosphate + NAD; catalyst: Glycerol-3-phosphate dehydrogenase [NAD(+)], cytoplasmic (GPD1)
2. Isotetradecanoyl-CoA + Glycerol 3-phosphate => Coenzyme A + LysoPA(i-14:0/0:0); catalyst: Glycerol-3-phosphate acyltransferase (GPAM)

Proteins:
Glycerol-3-phosphate dehydrogenase [NAD(+)], cytoplasmic (GPD1, P21695); 1-Acyl-sn-glycerol-3-phosphate acyltransferase epsilon (AGPAT5, Q9NUQ2); Phosphatidate cytidylyltransferase 2 (CDS2, O95674); CDP-diacylglycerol--glycerol-3-phosphate 3-phosphatidyltransferase, mitochondrial (PGS1, Q32NB8); Phosphatidylglycerophosphatase and protein-tyrosine phosphatase 1 (PTPMT1, Q8WUK0); Cardiolipin synthase (CRLS1, Q9UJA2); Glycerol-3-phosphate acyltransferase

Genes in the diagram:
GPAM

Metabolites:
Coenzyme A; Cytidine monophosphate; Cytidine triphosphate; Dihydroxyacetone phosphate; Glycerol 3-phosphate; Hydrogen Ion; Isotetradecanoyl-CoA; LysoPA(i-14:0/0:0); NAD; NADH; Nonadecanoyl-CoA; PG(16:0/16:0); Phosphate; Pyrophosphate; Water

Summary:
Cardiolipin (CL) is an important component of the inner mitochondrial membrane where it constitutes about 20% of the total lipid composition. It is essential for the optimal function of numerous enzymes that are involved in mitochondrial energy metabolism (Wikipedia). Cardiolipin biosynthesis occurs mainly in the mitochondria, but there also exists an alternative synthesis route for CDP-diacylglycerol that takes place in the endoplasmic reticulum. This second route may supplement this pathway. All membrane-localized enzymes are coloured dark green in the image. First, dihydroxyacetone phosphate (or glycerone phosphate) from glycolysis is used by the cytosolic enzyme glycerol-3-phosphate dehydrogenase [NAD(+)] to synthesize sn-glycerol 3-phosphate. Second, the mitochondrial outer membrane enzyme glycerol-3-phosphate acyltransferase esterifies an acyl-group to the sn-1 position of sn-glycerol 3-phosphate to form 1-acyl-sn-glycerol 3-phosphate (lysophosphatidic acid or LPA). Third, the enzyme 1-acyl-sn-glycerol-3-phosphate acyltransferase converts LPA into phosphatidic acid (PA or 1,2-diacyl-sn-glycerol 3-phosphate) by esterifying an acyl-group to the sn-2 position of the glycerol backbone. PA is then transferred to the inner mitochondrial membrane to continue cardiolipin synthesis. Fourth, magnesium-dependent phosphatidate cytidylyltransferase catalyzes the conversion of PA into CDP-diacylglycerol. Fifth, CDP-diacylglycerol--glycerol-3-phosphate 3-phosphatidyltransferase synthesizes phosphatidylglycerophosphate (PGP). Sixth, phosphatidylglycerophosphatase and protein-tyrosine phosphatase dephosphorylates PGP to form phosphatidylglycerol (PG). Last, cardiolipin synthase catalyzes the synthesis of cardiolipin by transferring a phosphatidyl group from a second CDP-diacylglycerol to PG. It requires a divalent metal cation cofactor.

References:
PMID 16678169, PMID 21173190, PMID 22409430, PMID 16460752